One subsystem of AGORA2 Staphylococcus epidermidis 41tr, a genome-scale metabolic model of Staphylococcus epidermidis 41tr, version 2.01: 6 reactions and 7 genes.

- Formate + NAD+ => CO2 + NADH in the cytosol. Formate Dehydrogenase (EC 1.2.1.2), encoded by H700_RS10995 or H700_RS10990.
- Oxidized ferredoxin + 2 L-glutamate <=> 2-Oxoglutarate + Reduced ferredoxin + L-glutamine in the cytosol. glu-L[c]:ferredoxin oxidoreductase (transaminating) (EC 1.4.7.1), encoded by 1294271.3.1639_5.peg.
- glyoxylate + H2O + NAD+ => 2 H+ + NADH + oxalate(2-) in the cytosol. Glyoxylate Oxidase, encoded by H700_RS03245 or H700_RS05595.
- glyoxylate + H+ + NADH => glycolate + NAD+ in the cytosol. Glycolate dehydrogenase (NAD) (EC 1.1.1.26), encoded by H700_RS10590 and H700_RS10590.
- glyoxylate + H+ + NADPH => glycolate + NADP+ in the cytosol. Glycolate Dehydrogenase (NADP) (EC 1.1.1.79), encoded by H700_RS10590 and H700_RS10590.
- 2-phosphonatoglycolate(3-) + H2O => glycolate + phosphate in the cytosol. Phosphoglycolate Phosphatase (EC 3.1.3.18), encoded by H700_RS10675.

Genes: H700_RS10995, H700_RS10990, 1294271.3.1639_5.peg, H700_RS03245, H700_RS05595, H700_RS10590, H700_RS10675

Subsystem: Glyoxylate and dicarboxylate metabolism